One subsystem of Generic genome-scale metabolic model of Homo sapiens (QuantitativeBiology/ai-hackathon-humangem), a genome-scale metabolic model of Homo sapiens: 42 reactions and 50 genes.

1. Glycine Hydroxymethyltransferase, Mitochondrial, EC 2.1.2.1
   3-hydroxy-N6,N6,N6-trimethyl-L-lysine + H+ => 4-trimethylammoniobutanal + glycine  (mitochondria)
   Genes: SHMT2
   Evidence: PMID 627563

2. L-2-aminoadipate:2-oxoglutarate aminotransferase, EC 2.6.1.39
   2-oxoadipate + glutamate <=> AKG + L-2-aminoadipate  (cytosol)
   Genes: AADAT
   Evidence: PMID 8087205

3. trimethyllysine hydroxylase, epsilon (AKG), EC 1.14.11.8
   AKG + N6,N6,N6-trimethyl-L-lysine + O2 => 3-hydroxy-N6,N6,N6-trimethyl-L-lysine + CO2 + succinate  (cytosol)
   Genes: TMLHE

4. serine hydroxymethyltransferase (3-hydroxy-N6,N6,N6-trimethyl-L-lysine), EC 2.1.2.1
   3-hydroxy-N6,N6,N6-trimethyl-L-lysine + H+ => 4-trimethylammoniobutanal + glycine  (cytosol)
   Genes: SHMT1

5. 4-Trimethylammoniobutanal:NAD+ 1-oxidoreductase, EC 1.2.1.47
   4-trimethylammoniobutanal + H2O + NAD+ => gamma-butyrobetaine + 2 H+ + NADH  (cytosol)
   Genes: ALDH9A1

6. gamma-butyrobetaine hydroxylase (AKG), EC 1.14.11.1
   AKG + gamma-butyrobetaine + O2 => CO2 + L-carnitine + succinate  (cytosol)
   Genes: BBOX1

7. [procollagen]-L-lysine,2-oxoglutarate:oxygen oxidoreductase (5-hydroxylating), EC 1.14.11.4
   [protein]-L-lysine + AKG + O2 => CO2 + procollagen-5-hydroxy-L-lysine + succinate  (cytosol)
   Genes: PLOD1 or PLOD3 or PLOD2

8. UDP-alpha-D-galactose:procollagen-5-hydroxy-L-lysine D-galactosyltransferase, EC 2.4.1.50
   procollagen-5-hydroxy-L-lysine + UDP-galactose => 5-(D-galactosyloxy)-L-lysine-procollagen + H+ + UDP  (cytosol)
   Genes: PLOD3 or COLGALT1 or COLGALT2

9. UDPglucose:5-(D-galactosyloxy)-L-lysine-procollagen D-glucosyltransferase, EC 2.4.1.66
   5-(D-galactosyloxy)-L-lysine-procollagen + UDP-glucose => 1,2-D-glucosyl-5-D-(galactosyloxy)-L-lysine-procollagen + H+ + UDP  (cytosol)
   Genes: PLOD3

10. (S)-2-amino-6-oxohexanoate hydro-lyase (spontaneous), EC 1.14.17.1
   1-piperideine-6-carboxylate + H+ + H2O <=> 2-aminoadipate 6-semialdehyde  (cytosol)
   Evidence: PMID 3443096, 3443096, 7759508, 7759508, 9763470, 3443096, 7759508, 3443096, 9763470, 7759508, 3443096, 9763470, 7759508, 9763470, 3443096, 9763470, 7759508, 3443096, 3443096, 9763470, 7759508, 9763470, 7759508, 3443096, 9763470, 7759508, 3443096, 9763470, 7759508, 9763470

11. L-2-aminoadipate-6-semialdehyde:NAD+ 6-oxidoreductase, EC 1.2.1.31
   2-aminoadipate 6-semialdehyde + H2O + NAD+ => 2 H+ + L-2-aminoadipate + NADH  (cytosol)
   Genes: ALDH7A1
   Evidence: PMID 2160277

12. L-lysine:oxygen 2-oxidoreductase (deaminating)
   FAD + H2O + lysine => 6-amino-2-oxohexanoate + FADH2 + H+ + NH3  (peroxisome)

13. 6-amino-2-oxohexanoate to delta1-piperideine-2-carboxylate conversion
   6-amino-2-oxohexanoate => delta1-piperideine-2-carboxylate + H2O  (peroxisome)

14. L-pipecolate:NAD+ 2-oxidoreductase
   delta1-piperideine-2-carboxylate + H+ + NADH => L-pipecolate + NAD+  (peroxisome)

15. L-Pipecolate:oxygen 1,6-oxidoreductase, EC 1.5.3.1, 1.5.3.7
   FAD + L-pipecolate => 1-piperideine-6-carboxylate + FADH2 + H+  (peroxisome)
   Genes: PIPOX

16. [histone H3]-lysine(4) N-trimethyltransferase ([protein]-L-lysine), EC 2.1.1.354
   [protein]-L-lysine + SAM => H+ + histone-N6-methyl-L-lysine + SAH  (nucleus)
   Genes: (KMT2C and KMT2B) or (KMT2C and KMT2D) or SETD1A or SUV39H1 or DOT1L or EZH2 or EZH1 or NSD2 or KMT5B or ASH1L or KMT2A or KMT5C or SETDB2 or SETD1B or SETDB1 or SETD7 or NSD3 or SUV39H2 or NSD1 or SETMAR or EHMT1 or SETD2 or KMT5A or EHMT2

17. S-Adenosyl-L-methionine:histone-L-lysine N6-methyltransferase, EC 2.1.1.354
   H+ + histone-N6-methyl-L-lysine + SAH <=> histone-L-lysine + SAM  (nucleus)
   Genes: (KMT2C and KMT2B) or (KMT2C and KMT2D) or SETD1A or SUV39H1 or DOT1L or EZH2 or EZH1 or NSD2 or KMT5B or ASH1L or KMT2A or KMT5C or SETDB2 or SETD1B or SETDB1 or SETD7 or NSD3 or SUV39H2 or NSD1 or SETMAR or EHMT1 or SETD2 or KMT5A or SMYD3 or EHMT2

18. [histone H3]-lysine(4) N-trimethyltransferase (histone-N6-methyl-L-lysine), EC 2.1.1.354
   histone-N6-methyl-L-lysine + SAM => [protein]-N6,N6-dimethyl-L-lysine + H+ + SAH  (nucleus)
   Genes: (KMT2C and KMT2B) or (KMT2C and KMT2D) or SETD1A or SUV39H1 or DOT1L or EZH2 or EZH1 or NSD2 or KMT5B or ASH1L or KMT2A or KMT5C or SETDB2 or SETD1B or SETDB1 or SETD7 or NSD3 or SUV39H2 or NSD1 or SETMAR or EHMT1 or SETD2 or KMT5A or EHMT2

19. S-adenosyl-L-methionine:cytochrome-c-L-lysine N6-methyltransferase, EC 2.1.1.354
   [protein]-N6,N6-dimethyl-L-lysine + SAM => [protein]-N6,N6,N6-trimethyl-L-lysine + H+ + SAH  (nucleus)
   Genes: (KMT2C and KMT2B) or (KMT2C and KMT2D) or SETD1A or SUV39H1 or DOT1L or EZH2 or EZH1 or NSD2 or KMT5B or ASH1L or KMT2A or KMT5C or SETDB2 or SETD1B or SETDB1 or SETD7 or NSD3 or SUV39H2 or NSD1 or SETMAR or EHMT1 or SETD2 or KMT5A or EHMT2

20. signal peptidase I ([protein]-N6,N6,N6-trimethyl-L-lysine), EC 3.4.21.89, 3.4.-.-
   [protein]-N6,N6,N6-trimethyl-L-lysine + H2O => [protein] + H+ + N6,N6,N6-trimethyl-L-lysine  (endoplasmic reticulum)
   Genes: SPCS1 and SPCS2 and SPCS3 and SEC11A and SEC11C

21. Hydroxylation of 2-Oxoadipate, EC 1.1.1.172
   2-oxoadipate + H+ + NADH <=> NAD+ + 2-hydroxyadipic acid  (cytosol)
   Evidence: PMID 21962087

22. Hydrolysis of Acetyl-Lysine, EC 3.5.1.17
   H2O + Acetyl-L-Lysine <=> acetate + lysine  (cytosol)
   Evidence: PMID 21962087

23. [protein] to [protein]-L-lysine conversion
   [protein] + lysine => [protein]-L-lysine + H2O  (cytosol)

24. [histone H3]-lysine(4) N-trimethyltransferase ([protein]-L-lysine), EC 2.1.1.354
   [protein]-L-lysine + SAM => [protein]-N6-methyl-L-lysine + H+ + SAH  (cytosol)
   Genes: (KMT2C and KMT2B) or (KMT2C and KMT2D) or SETD1A or SUV39H1 or DOT1L or NSD2 or KMT5B or ASH1L or KMT2A or KMT5C or SETDB2 or SETD1B or SETDB1 or SETD7 or NSD3 or SUV39H2 or NSD1 or SETMAR or EHMT1 or SETD2 or KMT5A or SMYD3 or EHMT2

25. S-adenosyl-L-methionine:cytochrome-c-L-lysine N6-methyltransferase, EC 2.1.1.354
   [protein]-N6-methyl-L-lysine + SAM => [protein]-N6,N6-dimethyl-L-lysine + H+ + SAH  (cytosol)
   Genes: (KMT2C and KMT2B) or (KMT2C and KMT2D) or SETD1A or SUV39H1 or DOT1L or NSD2 or KMT5B or ASH1L or KMT2A or KMT5C or SETDB2 or SETD1B or SETDB1 or SETD7 or NSD3 or SUV39H2 or NSD1 or SETMAR or EHMT1 or SETD2 or KMT5A or SMYD3 or EHMT2

26. S-adenosyl-L-methionine:cytochrome-c-L-lysine N6-methyltransferase, EC 2.1.1.354
   [protein]-N6,N6-dimethyl-L-lysine + SAM => [protein]-N6,N6,N6-trimethyl-L-lysine + H+ + SAH  (cytosol)
   Genes: (KMT2C and KMT2B) or (KMT2C and KMT2D) or SETD1A or SUV39H1 or DOT1L or NSD2 or KMT5B or ASH1L or KMT2A or KMT5C or SETDB2 or SETD1B or SETDB1 or SETD7 or NSD3 or SUV39H2 or NSD1 or SETMAR or EHMT1 or SETD2 or KMT5A or SMYD3 or EHMT2

27. signal peptidase I ([protein]-N6,N6,N6-trimethyl-L-lysine), EC 3.4.21.89, 3.4.-.-
   [protein]-N6,N6,N6-trimethyl-L-lysine + H2O => [protein] + H+ + N6,N6,N6-trimethyl-L-lysine  (cytosol)
   Genes: SPCS1 and SPCS2 and SPCS3 and SEC11A and SEC11C

28. Formation of Homocitrulline, EC 2.1.3.8
   carbamoyl-phosphate + lysine <=> H+ + Pi + Homocitrulline  (cytosol)
   Evidence: PMID 21962087

29. Acetylation of Lysine
   acetyl-CoA + lysine => CoA + H+ + Acetyl-L-Lysine  (mitochondria)
   Evidence: PMID 21962087

30. N6-(L-1,3-Dicarboxypropyl)-L-lysine:NADP+ oxidoreductase (L-lysine-forming), EC 1.5.1.8
   AKG + H+ + lysine + NADPH => H2O + NADP+ + saccharopine  (mitochondria)
   Genes: AASS

31. N6-(L-1,3-Dicarboxypropyl)-L-lysine:NAD+ oxidoreductase, EC 1.5.1.9
   H2O + NAD+ + saccharopine => 2-aminoadipate 6-semialdehyde + glutamate + H+ + NADH  (mitochondria)
   Genes: AASS or SCCPDH
   Evidence: PMID 235294, 4774398

32. L-2-aminoadipate-6-semialdehyde:NAD+ 6-oxidoreductase, EC 1.2.1.31
   2-aminoadipate 6-semialdehyde + H2O + NAD+ => 2 H+ + L-2-aminoadipate + NADH  (mitochondria)
   Genes: ALDH7A1

33. L-2-aminoadipate:2-oxoglutarate aminotransferase, EC 2.6.1.39
   2-oxoadipate + glutamate <=> AKG + L-2-aminoadipate  (mitochondria)
   Genes: AADAT
   Evidence: PMID 8087205

34. N6-(L-1,3-Dicarboxypropyl)-L-lysine:NADP+ oxidoreductase, EC 1.5.1.10
   H2O + NADP+ + saccharopine => 2-aminoadipate 6-semialdehyde + glutamate + H+ + NADPH  (mitochondria)
   Genes: AASS
   Evidence: PMID 2117549

35. oxoglutarate dehydrogenase (succinyl-transferring) (lipoamide), EC 1.2.4.2
   lipoamide + 2-(4-carboxy-1-hydroxybutyl)thiamine diphosphate => S-glutaryldihydrolipoamide + thiamin-PP  (mitochondria)
   Genes: (OGDH and DLST) or (DHTKD1 and DLST)
   Evidence: PMID 28757203, 32160276

36. Glutaryl-CoA:dihydrolipoamide S-succinyltransferase, EC 2.3.1.61
   CoA + S-glutaryldihydrolipoamide => dihydrolipoamide + glutaryl-CoA  (mitochondria)
   Genes: DLST
   Evidence: PMID 9620315, 28757203, 32160276

37. glutaryl-CoA to trans-delta-2-glutaryl-CoA conversion
   FAD + glutaryl-CoA => FADH2 + trans-delta-2-glutaryl-CoA  (mitochondria)
   Evidence: PMID 16573641, 18348873, 16111821
   Note: https://www.springer.com/gp/book/9789400957800

38. AU RNA binding methylglutaconyl-CoA hydratase, EC 4.2.1.-
   H2O + trans-delta-2-glutaryl-CoA => 3-hydroxy-glutaryl-CoA  (mitochondria)
   Genes: AUH
   Evidence: PMID 16573641, 18348873, 16111821
   Note: https://www.springer.com/gp/book/9789400957800

39. Formation of 3-Hydroxy-Glutarate
   H2O + 3-hydroxy-glutaryl-CoA => CoA + H+ + 3-Hydroxy-Glutarate  (mitochondria)
   Evidence: PMID 16573641, 18348873, 16111821
   Note: https://www.springer.com/gp/book/9789400957800

40. Formation of glutaconyl-CoA
   FAD + glutaryl-CoA => FADH2 + glutaconyl-CoA  (mitochondria)
   Evidence: PMID 16573641, 18348873, 16111821, 15922108
   Note: https://www.springer.com/gp/book/9789400957800

41. Formation of Glutaconic Acid
   H2O + glutaconyl-CoA => CoA + H+ + Glutaconate  (mitochondria)
   Evidence: PMID 16573641, 18348873, 16111821, 15922108
   Note: https://www.springer.com/gp/book/9789400957800

42. 2-oxoadipate decarboxylation, EC 1.2.4.-
   2-oxoadipate + H+ + thiamin-PP => CO2 + 2-(4-carboxy-1-hydroxybutyl)thiamine diphosphate  (mitochondria)
   Genes: OGDH or DHTKD1
   Evidence: PMID 29752936

Subsystem: Lysine metabolism